Purine and Pyrimidine Biosynthesis in an organism or community that the file does not name
Subsystem of Methylacidiphylum fumariolicum Pic - GEMv1.0.2 (asaldivar93/teaching_m_models), a genome-scale metabolic model of an organism or community that the file does not name. It holds 21 reactions and 23 genes.
The model file names no subsystems; reactions are grouped by the subsystem or pathway that their identifiers have in BiGG, VMH, KEGG or MetaCyc, so a group may be only a fragment of its pathway.

1. Aspartate carbamoyltransferase (ASPCT), EC 2.1.3.2
   carbamoyl phosphate + L-aspartate => N-carbamoyl-L-aspartate + H+ + phosphate  (cytosol)
   Genes: KZZ20_RS07035

2. Dihydroorotase (DHORTS), EC 3.5.2.3
   N-carbamoyl-L-aspartate + H+ => (S)-dihydroorotate + H2O  (cytosol)
   Genes: KZZ20_RS07040

3. Dihydroorotic acid (menaquinone-8) (DHORD5), EC 1.3.5.2
   menaquinone-9 [periplasm] + (S)-dihydroorotate [cytosol] => orotate [cytosol] + menaquinol-8 [periplasm]
   Genes: KZZ20_RS00080 or KZZ20_RS09445 or KZZ20_RS04800

4. Orotate phosphoribosyltransferase (ORPT), EC 2.4.2.10
   orotate + 5-phospho-alpha-D-ribose 1-diphosphate => orotidine 5'-phosphate + diphosphate  (cytosol)
   Genes: pyrE [KZZ20_RS05730]

5. Orotidine-5'-phosphate decarboxylase (OMPDC), EC 4.1.1.23
   orotidine 5'-phosphate + H+ => CO2 + UMP  (cytosol)
   Genes: pyrF [KZZ20_RS08755]

6. Glutamine phosphoribosyldiphosphate amidotransferase (GLUPRT), EC 2.4.2.14
   L-glutamine + 5-phospho-alpha-D-ribose 1-diphosphate + H2O => L-glutamate + diphosphate + 5-phospho-beta-D-ribosylamine  (cytosol)
   Genes: purF [KZZ20_RS08315]

7. Phosphoribosylglycinamide synthase (PRAGSr), EC 6.3.4.13
   ATP + glycine + 5-phospho-beta-D-ribosylamine => ADP + H+ + phosphate + N1-(5-phospho-beta-D-ribosyl)glycinamide  (cytosol)
   Genes: purD [KZZ20_RS07540]

8. Phosphoribosylglycinamide formyltransferase (GARFT), EC 2.1.2.2
   10-formyl-THF mono-L-glutamate + N1-(5-phospho-beta-D-ribosyl)glycinamide <=> H+ + a tetrahydrofolate + N2-formyl-N1-(5-phospho-beta-D-ribosyl)glycinamide  (cytosol)
   Genes: purN [KZZ20_RS02960]

9. Phosphoribosylformylglycinamidine synthase (PRFGS), EC 6.3.5.3
   ATP + L-glutamine + H2O + N2-formyl-N1-(5-phospho-beta-D-ribosyl)glycinamide => ADP + L-glutamate + H+ + phosphate + 2-(formamido)-N1-(5-phospho-beta-D-ribosyl)acetamidine  (cytosol)
   Genes: purQ [KZZ20_RS05030] or purL [KZZ20_RS10160] or purS [KZZ20_RS05025]

10. Phosphoribosylaminoimidazole synthase (PRAIS), EC 6.3.3.1
   ATP + 2-(formamido)-N1-(5-phospho-beta-D-ribosyl)acetamidine => ADP + H+ + phosphate + 5-amino-1-(5-phospho-beta-D-ribosyl)imidazole  (cytosol)
   Genes: purM [KZZ20_RS08320]

11. Phosphoribosylaminoimidazole carboxylase (AIRC2), EC 6.3.4.18
   ATP + hydrogencarbonate + 5-amino-1-(5-phospho-beta-D-ribosyl)imidazole => ADP + N5-carboxyaminoimidazole ribonucleotide + 2 H+ + phosphate  (cytosol)
   Genes: KZZ20_RS04200

12. Phosphoribosylaminoimidazole carboxylase (mutase rxn) (AIRC3), EC 5.4.99.18
   N5-carboxyaminoimidazole ribonucleotide => 5-amino-1-(5-phospho-D-ribosyl)imidazole-4-carboxylate  (cytosol)
   Genes: purE [KZZ20_RS04205]

13. Phosphoribosylaminoimidazolesuccinocarboxamide synthase (PRASCSi), EC 6.3.2.6
   ATP + L-aspartate + 5-amino-1-(5-phospho-D-ribosyl)imidazole-4-carboxylate <=> ADP + 5'-phosphoribosyl-4-(N-succinocarboxamide)-5-aminoimidazole + H+ + phosphate  (cytosol)
   Genes: KZZ20_RS09240

14. Adenylosuccinate lyase (ADSL2r), EC 4.3.2.2
   5'-phosphoribosyl-4-(N-succinocarboxamide)-5-aminoimidazole => 5-amino-1-(5-phospho-D-ribosyl)imidazole-4-carboxamide + fumarate  (cytosol)
   Genes: purB [KZZ20_RS05020]

15. Phosphoribosylaminoimidazolecarboxamide formyltransferase (AICART), EC 2.1.2.3
   5-amino-1-(5-phospho-D-ribosyl)imidazole-4-carboxamide + 10-formyl-THF mono-L-glutamate <=> 5-formamido-1-(5-phospho-D-ribosyl)-imidazole-4-carboxamide + a tetrahydrofolate  (cytosol)
   Genes: purH [KZZ20_RS09865]

16. IMP cyclohydrolase (IMPC), EC 3.5.4.10
   5-formamido-1-(5-phospho-D-ribosyl)-imidazole-4-carboxamide <=> IMP + H2O  (cytosol)
   Genes: purH [KZZ20_RS09865]

17. IMP dehydrogenase (IMPD), EC 1.1.1.205
   IMP + NAD+ + H2O <=> NADH + H+ + XMP  (cytosol)
   Genes: KZZ20_RS01005

18. GMP synthase (GMPS2), EC 6.3.5.2
   ATP + L-glutamine + H2O + XMP => AMP + L-glutamate + GMP + diphosphate + 2 H+  (cytosol)
   Genes: guaA [KZZ20_RS01000]

19. Adenylosuccinate synthase (ADSS), EC 6.3.4.4
   GTP + IMP + L-aspartate <=> adenylo-succinate + GDP + 2 H+ + phosphate  (cytosol)
   Genes: KZZ20_RS05285

20. Adenylsuccinate lyase (ADSL1r), EC 4.3.2.2
   adenylo-succinate <=> AMP + fumarate  (cytosol)
   Genes: purB [KZZ20_RS05020]

21. CTP synthase (glutamine) (CTPS2), EC 6.3.4.2
   ATP + L-glutamine + UTP + H2O => ADP + CTP + L-glutamate + 2 H+ + phosphate  (cytosol)
   Genes: KZZ20_RS02345

Genes: pyrE, purB, pyrF, purN, KZZ20_RS07040, purM, guaA, KZZ20_RS07035, purE, purH, KZZ20_RS01005, KZZ20_RS04200, KZZ20_RS05285, purF, purQ, purL, purS, KZZ20_RS02345, KZZ20_RS09240, purD, KZZ20_RS00080, KZZ20_RS09445, KZZ20_RS04800